Organism: Bos taurus
Category: Metabolic

Description:
A triglyceride (TG, triacylglycerol, TAG, or triacylglyceride) is an ester derived from glycerol and three fatty acids. Triglycerides are the main constituents of body fat in humans and other animals, as well as vegetable fat. They are also present in the blood to enable the bidirectional transference of adipose fat and blood glucose from the liver, and are a major component of human skin oils (Wikipedia). De novo biosynthesis of triglycerides is also known as the phosphatidic acid pathway, and it is mainly associated with the liver and adipose tissue. All membrane-localized enzymes are coloured dark green in the image. First, dihydroxyacetone phosphate (or glycerone phosphate) from glycolysis is used by the cytosolic enzyme glycerol-3-phosphate dehydrogenase [NAD(+)] to synthesize sn-glycerol 3-phosphate. Second, the mitochondrial outer membrane enzyme glycerol-3-phosphate acyltransferase esterifies an acyl-group to the sn-1 position of sn-glycerol 3-phosphate to form 1-acyl-sn-glycerol 3-phosphate (lysophosphatidic acid or LPA). The next three steps are localized to the endoplasmic reticulum membrane. The enzyme 1-acyl-sn-glycerol-3-phosphate acyltransferase converts LPA into phosphatidic acid (1,2-diacyl-sn-glycerol 3-phosphate) by esterifying an acyl-group to the sn-2 position of the glycerol backbone. Next, magnesium-dependent phosphatidate phosphatase catalyzes the conversion of phosphatidic acid into diacylglycerol. Last, the enzyme diacylglycerol O-acyltransferase synthesizes triacylglycerol from diacylglycerol and a fatty acyl-CoA.

Proteins:
Glycerol-3-phosphate dehydrogenase [NAD(+)], cytoplasmic (GPD1, Q5EA88); Dihydroxyacetone phosphate acyltransferase (GNPAT, A4IF87); Lipin 1 (LPIN1, E1BPE8); Diacylglycerol O-acyltransferase 1 (DGAT1, Q8MK44); 1-acyl-sn-glycerol-3-phosphate acyltransferase alpha (AGPAT1, Q95JH2)

Metabolites:
Arachidonyl-CoA; Coenzyme A; DG(18:3(6Z,9Z,12Z)/20:2(11Z,14Z)/0:0); Dihydroxyacetone phosphate; Eicosadienoyl-CoA; Glycerol 3-phosphate; Hydrogen Ion; LPA(18:3(6Z,9Z,12Z)/0:0); NAD; NADH; PA(18:3(6Z,9Z,12Z)/20:2(11Z,14Z)); Phosphate; TG(18:3(6Z,9Z,12Z)/20:2(11Z,14Z)/20:4(5Z,8Z,11Z,14Z)); Water; gamma-Linolenoyl-CoA

Reactions and transport:
1. NADH + Dihydroxyacetone phosphate + Hydrogen Ion => NAD + Glycerol 3-phosphate; catalyst: Glycerol-3-phosphate dehydrogenase [NAD(+)], cytoplasmic (GPD1)
2. gamma-Linolenoyl-CoA + Glycerol 3-phosphate => Coenzyme A + LPA(18:3(6Z,9Z,12Z)/0:0); catalyst: Dihydroxyacetone phosphate acyltransferase (GNPAT)
3. Transport: LPA(18:3(6Z,9Z,12Z)/0:0) [Mitochondrial Outer Membrane] => LPA(18:3(6Z,9Z,12Z)/0:0) [Endoplasmic Reticulum Membrane]
4. LPA(18:3(6Z,9Z,12Z)/0:0) + Eicosadienoyl-CoA => Coenzyme A + PA(18:3(6Z,9Z,12Z)/20:2(11Z,14Z)); catalyst: 1-acyl-sn-glycerol-3-phosphate acyltransferase alpha (AGPAT1)
5. PA(18:3(6Z,9Z,12Z)/20:2(11Z,14Z)) + Water => DG(18:3(6Z,9Z,12Z)/20:2(11Z,14Z)/0:0) + Phosphate; catalyst: Lipin 1 (LPIN1)
6. DG(18:3(6Z,9Z,12Z)/20:2(11Z,14Z)/0:0) + Arachidonyl-CoA => Coenzyme A + TG(18:3(6Z,9Z,12Z)/20:2(11Z,14Z)/20:4(5Z,8Z,11Z,14Z)); catalyst: Diacylglycerol O-acyltransferase 1 (DGAT1)

Linked pathways:
Glycolysis via Dihydroxyacetone phosphate

Pathway: De Novo Triacylglycerol Biosynthesis TG(18:3(6Z,9Z,12Z)/20:2(11Z,14Z)/20:4(5Z,8Z,11Z,14Z)) (SMP0075704, PW076720)